One subsystem of phaeogem Phytophthora infestans, a genome-scale metabolic model of Phytophthora infestans: 5 reactions and 14 genes.

1. beta-D-Glucose 6-phosphate ketol-isomerase
   α-D-glucose 6-phosphate <=> β-D-fructofuranose 6-phosphate  (cytosol)
   Genes: (PITG_16459T0) or (PITG_01862T0)

2. alpha-D-Glucose 1-phosphate 1,6-phosphomutase
   α-D-glucopyranose 1-phosphate <=> D-glucopyranose 6-phosphate  (cytosol)
   Genes: (PITG_19174T0) or (PITG_18414T0) or (PITG_10254T0 and PITG_10245T0 and PITG_10249T0 and PITG_10250T0) or (PITG_11767T0) or (PITG_11097T0) or (PITG_02074T0)

3. RXN-14372
   α-amylose => amylopectin  (cytosol)
   Genes: PITG_23113T0

4. ADP-glucose:1,4-alpha-D-glucan 4-alpha-D-glucosyltransferase
   ADP-α-D-glucose + a (1→4)-α-D-glucan <=> ADP + a (1→4)-α-D-glucan  (cytosol)
   Genes: (PITG_14586T0) or (PITG_11476T0)

5. RXN-14371
   a (1→4)-α-D-glucan => a (1,6)-α-D-glucosyl-(1,4)-α-glucan  (cytosol)
   Genes: PITG_23113T0

Subsystem: starch biosynthesis